One subsystem of 861450.3 (emmamglass/ProbioticsAndWomensHealth), a genome-scale metabolic model of Megasphaera geminata F0357: 16 reactions and 10 genes.
The model file names no subsystems; reactions are grouped by the subsystem or pathway that their identifiers have in BiGG, VMH, KEGG or MetaCyc, so a group may be only a fragment of its pathway.
Identifiers like med:MELS_1252 are KEGG genes, often of other species, which seem to stand in for this genome's matching genes.

1. 5-Formyltetrahydrofolate Cyclo-Ligase, EC 6.3.3.2
   5-Formyltetrahydrofolate + ATP => 5-10-Methenyltetrahydrofolate + ADP + Phosphate  (cytosol)
   Genes: med:MELS_1252 or lpil:LIP_0154

2. 5-Formiminotetrahydrofolate ammonia-lyase (cyclizing), EC 4.3.1.4
   5-Formiminotetrahydrofolate + 2 H+ <=> NH3 + 5-10-Methenyltetrahydrofolate  (cytosol)
   Genes: caci:CLOAM0177

3. N2-Formyl-N1-(5-phospho-D-ribosyl)glycinamide formyltransferase, EC 2.1.2.2
   2 H+ + Tetrahydrofolate + N-Formyl-GAR <=> GAR + H2O + 5-10-Methenyltetrahydrofolate  (cytosol)
   Genes: meg:DKB62_01645

4. Methenyltetrahydrofolate Cyclohydrolase, EC 3.5.4.9
   H+ + 10-Formyltetrahydrofolate <=> H2O + 5-10-Methenyltetrahydrofolate  (cytosol)
   Genes: med:MELS_0985

5. Methylenetetrahydrofolate Dehydrogenase (Nadp+), EC 1.5.1.5
   NADPH + 5-10-Methenyltetrahydrofolate <=> NADP + 5-10-Methylenetetrahydrofolate  (cytosol)
   Genes: med:MELS_0985

6. 5-Methyltetrahydrofolate:Nad+ Oxidoreductase, EC 1.5.1.20
   NADH + H+ + 5-10-Methylenetetrahydrofolate <=> NAD + 5-Methyltetrahydrofolate  (cytosol)
   Genes: ebm:SG0102_03480

7. 5,10-methylenetetrahydrofolate reductase (FADH)-(NADP), EC 1.5.1.20
   NADPH + H+ + 5-10-Methylenetetrahydrofolate <=> NADP + 5-Methyltetrahydrofolate  (cytosol)
   Genes: ebm:SG0102_03480

8. 5-Formyltetrahydrofolate:L-glutamate N-formiminotransferase, EC 2.1.2.5
   L-Glutamate + 5-Formyltetrahydrofolate => N-Formyl-L-glutamate + H+ + Tetrahydrofolate  (cytosol)
   Genes: caci:CLOAM0177

9. 10-Formyltetrahydrofolate:L-methionyl-tRNA N-formyltransferase, EC 2.1.2.9
   L-Methionyl-tRNA + 10-Formyltetrahydrofolate <=> N-Formylmethionyl-tRNA + H+ + Tetrahydrofolate  (cytosol)
   Genes: meg:DKB62_00390 or thef:E1B22_08265

10. Formate--Tetrahydrofolate Ligase, EC 6.3.4.3
   ATP + Formate + Tetrahydrofolate <=> ADP + Phosphate + 10-Formyltetrahydrofolate  (cytosol)
   Genes: med:MELS_1837

11. 5,6,7,8-Tetrahydrofolate:Nadp+ Oxidoreductase, EC 1.5.1.3
   Folate + 2 NADPH + 2 H+ <=> 2 NADP + Tetrahydrofolate  (cytosol)
   Genes: meg:DKB62_10955

12. 5,6,7,8-tetrahydrofolate:NADP+ oxidoreductase, EC 1.5.1.3
   NADP + Tetrahydrofolate <=> NADPH + H+ + Dihydrofolate  (cytosol)
   Genes: meg:DKB62_10955

13. Dihydrofolate:NAD+ oxidoreductase, EC 1.5.1.3
   NAD + Dihydrofolate <=> NADH + H+ + Folate  (cytosol)
   Genes: meg:DKB62_10955

14. 5,6,7,8-Tetrahydrofolate:NAD+ oxidoreductase, EC 1.5.1.3
   2 NAD + Tetrahydrofolate <=> 2 NADH + 2 H+ + Folate  (cytosol)
   Genes: meg:DKB62_10955

15. Dihydrofolate:NADP+ oxidoreductase, EC 1.5.1.3
   NADP + Dihydrofolate <=> NADPH + H+ + Folate  (cytosol)
   Genes: meg:DKB62_10955

16. 5,6,7,8-Tetrahydrofolate:NAD+ oxidoreductase, EC 1.5.1.3
   NADH + H+ + Dihydrofolate <=> NAD + Tetrahydrofolate  (cytosol)
   Genes: meg:DKB62_10955

Subsystem: One carbon pool by folate